Carbon fixation pathways in prokaryotes - Corynebacterium diphtheriae HC02
KEGG pathway cde00720
Organism: Corynebacterium diphtheriae HC02 (Prokaryotes > Bacteria > Actinomycetota > Corynebacterium)
Derived from the reference map by orthology, which does not show that the pathway is active here.
Class: Metabolism > Energy metabolism

[Phosphate acetyltransferase-acetate kinase pathway, acetyl-CoA => acetate (module M00579, complete in this genome)]
(1) Acetyl-CoA <=> Acetyl phosphate. Acetyl-CoA + Orthophosphate <=> CoA + Acetyl phosphate (R00230, EC 2.3.1.8). Catalysed by phosphate acetyltransferase: pta (CDHC02_1957).
(2) Acetyl phosphate <=> Acetate. ATP + Acetate <=> ADP + Acetyl phosphate (R00315, EC 2.7.2.1). Catalysed by acetate kinase: ackA (CDHC02_1956).

[Reductive citrate cycle (Arnon-Buchanan cycle) (module M00173, partly present)]
(1) Acetyl-CoA => Pyruvate. Reaction R01196 or R10866. No gene is listed for this step.
(2) Pyruvate => Phosphoenolpyruvate. Reaction R00199 or R00206. No gene is listed for this step.
(3) Phosphoenolpyruvate => Oxaloacetate. Orthophosphate + Oxaloacetate <=> H2O + Phosphoenolpyruvate + CO2 (R00345, EC 4.1.1.31). Catalysed by phosphoenolpyruvate carboxylase: ppc (CDHC02_1032).
  Alternative to steps 2-3: Pyruvate => Oxaloacetate. ATP + Pyruvate + HCO3- <=> ADP + Orthophosphate + Oxaloacetate (R00344, EC 6.4.1.1). Catalysed by pyruvate carboxylase: pyc (CDHC02_0592).
(4) Oxaloacetate => (S)-Malate. (S)-Malate + NAD+ <=> Oxaloacetate + NADH + H+ (R00342, EC 1.1.1.37). Catalysed by malate dehydrogenase: mdh (CDHC02_1715).
(5) (S)-Malate <=> Fumarate. (S)-Malate <=> Fumarate + H2O (R01082, EC 4.2.1.2). Catalysed by fumarate hydratase, class II: fum (CDHC02_0843).
(6) Fumarate <=> Succinate. Quinone + Succinate <=> Hydroquinone + Fumarate (R02164, EC 1.3.5.1). Catalysed by succinate dehydrogenase flavoprotein subunit: sdhA (CDHC02_0322); succinate dehydrogenase iron-sulfur subunit: sdhC (CDHC02_0323); succinate dehydrogenase cytochrome b subunit: sdhB (CDHC02_0321).
(7) Succinate => Succinyl-CoA. Reaction R00405. No gene is listed for this step.
(8) Succinyl-CoA => 2-Oxoglutarate. Reaction R01197. No gene is listed for this step.
(9) 2-Oxoglutarate => Isocitrate. Isocitrate + NADP+ <=> 2-Oxoglutarate + CO2 + NADPH + H+ (R00267, EC 1.1.1.42). Catalysed by isocitrate dehydrogenase: icd (CDHC02_0577).
(10) Isocitrate => cis-Aconitate. Isocitrate <=> cis-Aconitate + H2O (R01900, EC 4.2.1.3). Catalysed by aconitate hydratase A / 2-methylisocitrate dehydratase: acn (CDHC02_1190).
(11) cis-Aconitate => Citrate. Citrate <=> cis-Aconitate + H2O (R01325, EC 4.2.1.3). Catalysed by aconitate hydratase A / 2-methylisocitrate dehydratase: acn.
(12) Citrate => (3S)-Citryl-CoA. Reaction R01322. No gene is listed for this step.
(13) (3S)-Citryl-CoA => Oxaloacetate + Acetyl-CoA. Reaction R00354. No gene is listed for this step.

[Further reactions]
  (S)-Methylmalonyl-CoA => (R)-Methylmalonyl-CoA. (R)-Methylmalonyl-CoA <=> (S)-Methylmalonyl-CoA (R02765, EC 5.1.99.1). Catalysed by methylmalonyl-CoA/ethylmalonyl-CoA epimerase: CDHC02_0964.
  (R)-Methylmalonyl-CoA <=> Succinyl-CoA (R00833, EC 5.4.99.2). Catalysed by methylmalonyl-CoA mutase: sbm (CDHC02_1180), CDHC02_1181.
  Formate + Tetrahydrofolate => 10-Formyltetrahydrofolate. Tetrahydrofolate + Formate + ATP <=> ADP + Orthophosphate + 10-Formyltetrahydrofolate (R00943, EC 6.3.4.3). Catalysed by formate--tetrahydrofolate ligase: fhs (CDHC02_1161).
  10-Formyltetrahydrofolate => 5,10-Methenyltetrahydrofolate. 5,10-Methenyltetrahydrofolate + H2O <=> 10-Formyltetrahydrofolate + H+ (R01655, EC 3.5.4.9). Catalysed by methylenetetrahydrofolate dehydrogenase (NADP+) / methenyltetrahydrofolate cyclohydrolase: folD (CDHC02_0563).
  5,10-Methenyltetrahydrofolate => 5,10-Methylenetetrahydrofolate. 5,10-Methylenetetrahydrofolate + NADP+ <=> 5,10-Methenyltetrahydrofolate + NADPH (R01220, EC 1.5.1.5). Catalysed by methylenetetrahydrofolate dehydrogenase (NADP+) / methenyltetrahydrofolate cyclohydrolase: folD.
  5,10-Methylenetetrahydrofolate => 5-Methyltetrahydrofolate. 5-Methyltetrahydrofolate + NAD+ <=> 5,10-Methylenetetrahydrofolate + NADH + H+ (R07168, EC 1.5.1.54). Catalysed by methylenetetrahydrofolate reductase (NADH): metF (CDHC02_1496).

[Modules complete in this genome]
  Phosphate acetyltransferase-acetate kinase pathway, acetyl-CoA => acetate (M00579)
